Transport, Outer Membrane in an organism or community that the file does not name
Subsystem of SRR9205709.asm1 (Gibbons-Lab/2021_microbiome_course_data), a genome-scale metabolic model of an organism or community that the file does not name. It holds 46 reactions and 7 genes.
The model file names no subsystems; reactions are grouped by the subsystem or pathway that their identifiers have in BiGG, VMH, KEGG or MetaCyc, so a group may be only a fragment of its pathway.

1. 1,4-alpha-D-glucan transport via diffusion (extracellular to periplasm) irreversible, EC 2.4.1.161
   1,4-alpha-D-glucan [extracellular space] => 1,4-alpha-D-glucan [periplasm]

2. 2 5 diketo D gluconate transport via diffusion  extracellular to periplasm
   2,5-diketo-D-gluconate [extracellular space] <=> 2,5-diketo-D-gluconate [periplasm]

3. Ketogluconate transport via diffusion  extracellular to periplasm
   2-Dehydro-D-gluconate [extracellular space] <=> 2-Dehydro-D-gluconate [periplasm]

4. 3-methylbutanoic acid transport via diffusion (extracellular to periplasm)
   3-Methylbutanoic acid [extracellular space] <=> 3-Methylbutanoic acid [periplasm]

5. 4 Oxopentanoate transport via diffusion
   4 Oxopentanoate [extracellular space] <=> 4 Oxopentanoate [periplasm]

6. Ampicilin transport  extracellular
   Ampicillin [extracellular space] <=> Ampicillin [periplasm]

7. L Carnosine transport via diffusion  extracellular to periplasm
   L-Carnosine [extracellular space] <=> L-Carnosine [periplasm]

8. Chloramphenicol transport via TolC system
   Chloramphenicol [periplasm] + H+ [periplasm] => Chloramphenicol [extracellular space] + H+ [cytosol]
   Genes: k141_57_321 or (k141_103_13 and k141_97_29) or (k141_103_13 and k141_23_26 and k141_97_29)

9. Co transport via diffusion (extracellular to periplasm)
   Carbon monoxide [extracellular space] <=> Carbon monoxide [periplasm]
   Genes: none (spontaneous)

10. Doxorubicin transport via TolC system
   Doxorubicin [periplasm] + H+ [periplasm] => Doxorubicin [extracellular space] + H+ [cytosol]
   Genes: k141_103_13 and k141_97_29

11. Ferric-dicitrate transport via ton system (extracellular)
   Fe(III)dicitrate [extracellular space] + H+ [periplasm] => Fe(III)dicitrate [periplasm] + H+ [cytosol]
   Genes: k141_68_47

12. Fe-enterobactin transport via ton system (extracellular)
   Fe-enterobactin [extracellular space] + H+ [periplasm] => Fe-enterobactin [periplasm] + H+ [cytosol]
   Genes: k141_68_57

13. Fusidic acid transport via TolC system
   Fusidic acid [periplasm] + H+ [periplasm] => Fusidic acid [extracellular space] + H+ [cytosol]
   Genes: k141_103_13 and k141_97_29

14. Glutarate transport via diffusion  extracellular to periplasm
   Glutarate [extracellular space] <=> Glutarate [periplasm]

15. Bicarbonate transport via diffusion (extracellular to periplasm)
   Bicarbonate [extracellular space] <=> Bicarbonate [periplasm]

16. Heptanoate transport via diffusion  extracellular to periplasm
   Heptanoate [extracellular space] => Heptanoate [periplasm]

17. Maltohexaose transport via diffusion (extracellular to periplasm) irreversible
   Maltohexaose [extracellular space] => Maltohexaose [periplasm]

18. MaltoseMaltotriose transport via diffusion (extracellular to periplasm) irreversible
   Maltose [extracellular space] => Maltose [periplasm]

19. 1-O-methyl-Beta-D-glucuronate via diffusion (extracellular)
   1-O-methyl-Beta-D-glucuronate [extracellular space] <=> 1-O-methyl-Beta-D-glucuronate [periplasm]

20. M xylene  outer membrane porin transport
   M-Xylene [extracellular space] <=> M-Xylene [periplasm]

21. Nitrogen exchange, diffusion (extra-organism to periplasm)
   Nitrogen [extracellular space] <=> Nitrogen [periplasm]

22. 1  Phenyldecanoic acid transport via diffusion  extracellular to periplasm
   10 Phenyldecanoic acid [extracellular space] => 10 Phenyldecanoic acid [periplasm]

23. 7 Phenylheptanoic acid transport via diffusion  extracellular to periplasm
   7 Phenylheptanoic acid [extracellular space] => 7 Phenylheptanoic acid [periplasm]

24. 6 Phenylhexanoic transport via diffusion  extracellular to periplasm
   6 Phenylhexanoic acid [extracellular space] => 6 Phenylhexanoic acid [periplasm]

25. 9 Phenylnonanoic acid transport via diffusion  extracellular to periplasm
   9 Phenylnonanoic acid [extracellular space] => 9 Phenylnonanoic acid [periplasm]

26. 8 Phenyloctanoic acid transport via diffusion  extracellular to periplasm
   8 Phenyloctanoic acid [extracellular space] => 8 Phenyloctanoic acid [periplasm]

27. 5 Phenylvaleric acid transport via diffusion  extracellular to periplasm
   5 phenylvaleric acid [extracellular space] => 5 phenylvaleric acid [periplasm]

28. Pentanoate transport via diffusion (extracellular to periplasm)
   Pentanoate [extracellular space] <=> Pentanoate [periplasm]

29. P xylene  outer membrane porin transport
   P-methyltoluene [extracellular space] <=> P-methyltoluene [periplasm]

30. R 3 Hydroxy acid transport diffusion C50  extracellular to periplasm
   3 Hydroxypentanoic acid [periplasm] <=> 3 Hydroxypentanoic acid [extracellular space]

31. R 3 Hydroxy acid transport diffusion C70  extracellular to periplasm
   3 hydroxyheptanoic acid [periplasm] <=> 3 hydroxyheptanoic acid [extracellular space]

32. R 3 Hydroxyphenyl acid transport diffusion C100  extracellularperiplasm
   3 Hydroxy 10 phenyldecanoic acid [periplasm] <=> 3 Hydroxy 10 phenyldecanoic acid [extracellular space]

33. R 3 Hydroxyphenyl acid transport diffusion C50  extracellularperiplasm
   3 Hydroxy 5 phenylpentanoic acic [periplasm] <=> 3 Hydroxy 5 phenylpentanoic acic [extracellular space]

34. R 3 Hydroxyphenyl acid transport diffusion C60  extracellularperiplasm
   3 Hydroxy 6 phenylhexanoic acid [periplasm] <=> 3 Hydroxy 6 phenylhexanoic acid [extracellular space]

35. R 3 Hydroxyphenyl acid transport diffusion C70  extracellularperiplasm
   3 Hydroxy 7 phenylheptanoic acid [periplasm] <=> 3 Hydroxy 7 phenylheptanoic acid [extracellular space]

36. R 3 Hydroxyphenyl acid transport diffusion C80  extracellularperiplasm
   3 Hydroxy 8 phenyloctanoic acid [periplasm] <=> 3 Hydroxy 8 phenyloctanoic acid [extracellular space]

37. R 3 Hydroxyphenyl acid transport diffusion C90  extracellularperiplasm
   3 Hydroxy 9 phenylnonanoic acid [periplasm] <=> 3 Hydroxy 9 phenylnonanoic acid [extracellular space]

38. Salmochelin S4 Fe III transport via ton system extracellular
   H+ [periplasm] + Salmochelin-S4-Fe-III [extracellular space] => H+ [cytosol] + Salmochelin-S4-Fe-III [periplasm]
   Genes: k141_68_47

39. Siroheme ton dependend transport system  extracellular to periplasm
   H+ [periplasm] + Siroheme [extracellular space] => H+ [cytosol] + Siroheme [periplasm]
   Genes: k141_87_42

40. Trinitrotoluene transport via diffusion  extracellular to periplasm  irreversible
   2 4 6 Trinitrotoluene [extracellular space] => 2 4 6 Trinitrotoluene [periplasm]

41. Toluene  outer membrane porin transport
   Toluene [extracellular space] <=> Toluene [periplasm]

42. Tetracycline transport via TolC system
   H+ [periplasm] + Tetracycline [periplasm] => H+ [cytosol] + Tetracycline [extracellular space]
   Genes: k141_57_321 or (k141_103_13 and k141_97_29) or (k141_103_13 and k141_23_26 and k141_97_29)

43. Novobiocin transport via diffusion (extracellular to periplasm)
   Novobiocin [extracellular space] <=> Novobiocin [periplasm]
   Genes: none (spontaneous)

44. Novobiocin transport via TolC system
   H+ [periplasm] + Novobiocin [periplasm] => H+ [cytosol] + Novobiocin [extracellular space]
   Genes: k141_103_13 and k141_97_29

45. Protoheme transport irreversible out via diffusion (periplasm to extracellular)
   Protoheme [periplasm] => Protoheme [extracellular space]

46. Heme ton dependend transport system  extracellular to periplasm
   H+ [periplasm] + Protoheme [extracellular space] => H+ [cytosol] + Protoheme [periplasm]
   Genes: k141_87_42

Genes: k141_57_321, k141_103_13, k141_97_29, k141_23_26, k141_68_47, k141_68_57, k141_87_42